Sulfur metabolism in Escherichia coli KTE188
Subsystem of AGORA2 Escherichia coli KTE188, a genome-scale metabolic model of Escherichia coli KTE188, version 2.01. It holds 15 reactions and 24 genes.

- S-Alkyl-L-cysteine S-oxide ⇌ 2-aminoacrylic acid + Alkyl sulfenate in the cytosol. S-Alkyl-L-cysteine S-oxide alkyl-sulfenate-lyase, encoded by A13M_RS06855 or WP_001357669.1.
- Menaquinol 8 + Phosphoadenosine phosphosulfate → 2 proton + Menaquinone 8 + adenosine 3,5-bismonophosphate(4-) + Sulfite in the cytosol. Adenosine phosphosulfate reductase (Menaquinol) (EC 1.8.4.8), encoded by 1181734.3.3237_12.peg.
- alpha-D-Glucosyl-1,6-alpha-D-glucosyl-1,6-alpha-D-glucosyl-1,3-1-O- alkyl-2-O-acylglycerol + Phosphoadenosine phosphosulfate ⇌ 6-Sulfo-alpha-D-glucosyl-1,6-alpha-D-glucosyl-1,6-alpha-D-glucosyl- 1,3-1-O-alkyl-2-O-acylglycerol + proton + adenosine 3,5-bismonophosphate(4-) in the cytosol. 3-Phosphoadenylylsulfate:triglucosyl-1-O-alkyl-2-O-acylglycerol 6-sulfotransferase, encoded by WP_001534531.1.
- 5 proton + 3 Nicotinamide adenine dinucleotide phosphate - reduced + Sulfite → 3 Water + Hydrogen sulfide + 3 Nicotinamide adenine dinucleotide phosphate in the cytosol. sulfite reductase (NADPH2) (EC 1.8.1.2), encoded by 1181734.3.3238_14.peg or 1181734.3.3239_15.peg.
- 2 Reduced glutathione + thiosulfate(2-) ⇌ Oxidized glutathione + Hydrogen sulfide + Sulfite in the cytosol. Thiosulfate thiol sulfurtransferase, encoded by WP_000144571.1.
- hydrogen cyanide + thiosulfate(2-) ⇌ proton + Sulfite + thiocyanate in the cytosol. Thiosulfate Sulfurtransferase (EC 2.8.1.1), encoded by A13M_RS04560.
- 2 Aryl thiol + Hydroperoxide ⇌ Water + alcohol + Oxidized thiol-containing reductant (R-S-S-R) in the cytosol. thiol-containing-reductant:hydroperoxide oxidoreductase, encoded by WP_001068682.1 or WP_000152307.1.
- Acetoacetate + Coenzyme M + Nicotinamide adenine dinucleotide phosphate ⇌ Carbon dioxide + Nicotinamide adenine dinucleotide phosphate - reduced + 2-(2-Oxopropylthio)ethanesulfonate in the cytosol. 2-mercaptoethanesulfonate,acetoacetate:NADP+ oxidoreductase, encoded by WP_000537432.1.
- Water + S-Methyl-3-phospho-1-thio-D-glycerate ⇌ proton + S-Methyl-1-thio-D-glycerate + hydrogenphosphate in the cytosol. S-Methyl-3-phospho-1-thio-D-glycerate phosphohydrolase, encoded by A13M_RS04760 or WP_001031712.1.
- hydrogenphosphate + Sulfoacetaldehyde → Acetyl phosphate + proton + Sulfite in the cytosol. Sulfoacetaldehyde acetyltransferase (EC 2.3.3.15), encoded by A13M_RS20440 or WP_001285915.1.
- ATP + GTP + Water + sulfate → 5-adenylyl sulfate(2-) + GDP + hydrogenphosphate + Diphosphate in the cytosol. Sulfate adenyltransferase (EC 2.7.7.4), encoded by A13M_RS08465 and (A13M_RS08460 or WP_000372397.1).
- 2-Oxoglutarate + O2 + Taurine → Aminoacetaldehyde + Carbon dioxide + proton + Sulfite + Succinate in the cytosol. Taurine dioxygenase (EC 1.14.11.17), encoded by A13M_RS20340.
- Reduced FMN + O2 + Taurine → Aminoacetaldehyde + FMN + Water + proton + Sulfite in the cytosol. FMN-dependent monooxygenase taurine, encoded by A13M_RS17885 or WP_000055976.1.
- Water + Phosphoadenosine phosphosulfate + Reduced thioredoxin → AMP + 2 proton + hydrogenphosphate + Sulfite + Oxidized thioredoxin in the cytosol. AMP,sulfite:thioredoxin-disulfide oxidoreductase(adenosine-5-phosphosulfate-forming) (EC 1.8.4.10), encoded by A13M_RS08445 and unknown gene.
- proton + Nicotinamide adenine dinucleotide phosphate - reduced + Oxidized thioredoxin ⇌ Nicotinamide adenine dinucleotide phosphate + Reduced thioredoxin in the cytosol. Thioredoxin reductase (EC 1.8.1.9), encoded by A13M_RS18095 or WP_001182766.1.